One subsystem of Psychrobacter_sp_A19_bc63_testmultiplegenomes (TheMEMOLab/SalmonMicrobialGenomeAtlas_SMGA), a genome-scale metabolic model of an organism or community that the file does not name: 11 reactions and 15 genes.
The model file names no subsystems; reactions are grouped by the subsystem or pathway that their identifiers have in BiGG, VMH, KEGG or MetaCyc, so a group may be only a fragment of its pathway.

reaction | equation | compartment | EC | gene rule | PMID
S Lactate ferricytochrome c 2 oxidoreductase | L-Lactate + 2 Ferricytochrome c-553 <-> 2 H+ + Pyruvate + 2 Ferrocytochrome c-553 | cytosol | 1.1.2.3 | Psychrobacter_sp._A19_bc63__testmultiplegenomes.RAST.CDS.1681 or Psychrobacter_sp._A19_bc63__testmultiplegenomes.RAST.CDS.2554 or Psychrobacter_sp._A19_bc63__testmultiplegenomes.RAST.CDS.1680 | -
Lactate ferricytochrome c 2 oxidoreductase | 2 Ferricytochrome c-553 + D-Lactate <-> 2 H+ + Pyruvate + 2 Ferrocytochrome c-553 | cytosol | 1.1.2.4 | Psychrobacter_sp._A19_bc63__testmultiplegenomes.RAST.CDS.1028 | -
ATP pyruvate water phosphotransferase | ATP + H2O + Pyruvate -> 3 H+ + Phosphate + AMP + Phosphoenolpyruvate | cytosol | 2.7.9.2 | Psychrobacter_sp._A19_bc63__testmultiplegenomes.RAST.CDS.1139 | -
phosphate oxaloacetate carboxy lyase adding phosphatephosphoenolpyruvate forming | H+ + Phosphate + Oxaloacetate <-> H2O + CO2 + Phosphoenolpyruvate | cytosol | 4.1.1.31 | Psychrobacter_sp._A19_bc63__testmultiplegenomes.RAST.CDS.1679 | -
Lactate NAD plus oxidoreductase | NAD+ + D-Lactate <-> H+ + Pyruvate + NADH | cytosol | 1.1.1.28 | Psychrobacter_sp._A19_bc63__testmultiplegenomes.RAST.CDS.1682 | -
acetyl CoA glyoxylate C acetyltransferase thioester hydrolysing carboxymethyl forming | H2O + Acetyl-CoA + Glyoxylate -> H+ + CoA + L-Malate | cytosol | 2.3.3.9, 4.1.3.2 | Psychrobacter_sp._A19_bc63__testmultiplegenomes.RAST.CDS.2542 | -
S malate NAD plus oxidoreductase decarboxylating | NAD+ + L-Malate -> CO2 + Pyruvate + NADH | cytosol | 1.1.1.38, 1.1.1.39 | Psychrobacter_sp._A19_bc63__testmultiplegenomes.RAST.CDS.1361 | -
S Malate NADP plus oxidoreductaseoxaloacetate decarboxylating | NADP+ + L-Malate -> CO2 + Pyruvate + NADPH | cytosol | 1.1.1.40 | Psychrobacter_sp._A19_bc63__testmultiplegenomes.RAST.CDS.1411 or Psychrobacter_sp._A19_bc63__testmultiplegenomes.RAST.CDS.1412 | -
S Lactoylglutathione hydrolase | H2O + lgt_S -> H+ + Reduced glutathione + D-Lactate | cytosol | 3.1.2.6 | Psychrobacter_sp._A19_bc63__testmultiplegenomes.RAST.CDS.1574 | -
S Lactoylglutathione methylglyoxal lyase isomerizing | lgt_S <-> Reduced glutathione + Methylglyoxal | cytosol | 4.4.1.5 | Psychrobacter_sp._A19_bc63__testmultiplegenomes.RAST.CDS.136 or Psychrobacter_sp._A19_bc63__testmultiplegenomes.RAST.CDS.205 | -
Lactaldehyde NAD plus oxidoreductase | NAD+ + D-Lactaldehyde <-> H+ + NADH + Methylglyoxal | cytosol | 1.1.1.21, 1.1.1.78, 1.1.1.79 | Psychrobacter_sp._A19_bc63__testmultiplegenomes.RAST.CDS.3112 | -

Genes: Psychrobacter_sp._A19_bc63__testmultiplegenomes.RAST.CDS.1681, Psychrobacter_sp._A19_bc63__testmultiplegenomes.RAST.CDS.2554, Psychrobacter_sp._A19_bc63__testmultiplegenomes.RAST.CDS.1680, Psychrobacter_sp._A19_bc63__testmultiplegenomes.RAST.CDS.1028, Psychrobacter_sp._A19_bc63__testmultiplegenomes.RAST.CDS.1139, Psychrobacter_sp._A19_bc63__testmultiplegenomes.RAST.CDS.1361, Psychrobacter_sp._A19_bc63__testmultiplegenomes.RAST.CDS.1411, Psychrobacter_sp._A19_bc63__testmultiplegenomes.RAST.CDS.1412, Psychrobacter_sp._A19_bc63__testmultiplegenomes.RAST.CDS.1679, Psychrobacter_sp._A19_bc63__testmultiplegenomes.RAST.CDS.2542, Psychrobacter_sp._A19_bc63__testmultiplegenomes.RAST.CDS.1682, Psychrobacter_sp._A19_bc63__testmultiplegenomes.RAST.CDS.1574, Psychrobacter_sp._A19_bc63__testmultiplegenomes.RAST.CDS.3112, Psychrobacter_sp._A19_bc63__testmultiplegenomes.RAST.CDS.136, Psychrobacter_sp._A19_bc63__testmultiplegenomes.RAST.CDS.205

Subsystem: Pyruvate metabolism